AGORA2 Clostridium hathewayi WAL 18680: Nucleotide sugar metabolism
Organism: Clostridium hathewayi WAL 18680
4 reactions and 8 genes.

1. CDP-3,6-dideoxy-D-glucose 2-epimerase
   CDP-3,6-dideoxy-D-glucose ⇌ CDP-3,6-dideoxy-D-mannose  (cytosol)
   Genes: HMPREF9473_RS03570 or WP_006778694.1

2. Glucose-1-Phosphate Thymidylyltransferase, EC 2.7.7.24
   dTTP + D-Glucose 1-phosphate + H+ → dTDP-glucose(2-) + Diphosphate  (cytosol)
   Genes: WP_006781436.1 or HMPREF9473_RS17090

3. DTDPglucose 4, 6-Dehydratase, EC 4.2.1.46
   dTDP-glucose(2-) → dTDP-4-dehydro-6-deoxy-alpha-D-glucose(2-) + H2O  (cytosol)
   Genes: WP_006781437.1 or HMPREF9473_RS17095

4. ATP:D-ribose-5-phosphate 1-phosphotransferase
   ATP + alpha-D-Ribose 5-phosphate ⇌ ADP + H+ + D-Ribose 1,5-bisphosphate  (cytosol)
   Genes: HMPREF9473_RS05810 or WP_006779138.1